One subsystem of Shewanella_baltica_S4_bc04__testmultiplegenomes_RAST_fbamodel_SEED_model (TheMEMOLab/SalmonMicrobialGenomeAtlas_SMGA), a genome-scale metabolic model of Shewanella baltica: 72 reactions and 77 genes.
The model file names no subsystems; reactions are grouped by the subsystem or pathway that their identifiers have in BiGG, VMH, KEGG or MetaCyc, so a group may be only a fragment of its pathway.

- ATP + AMP + H+ <-> 2 ADP in the cytosol_0. ATP:AMP phosphotransferase (EC 2.7.4.3), encoded by Shewanella_baltica_S4_bc04__testmultiplegenomes.RAST.CDS.2417.
- ATP + Sulfate <-> PPi + APS in the cytosol_0. ATP:sulfate adenylyltransferase (EC 2.7.7.4), encoded by Shewanella_baltica_S4_bc04__testmultiplegenomes.RAST.CDS.4666 or Shewanella_baltica_S4_bc04__testmultiplegenomes.RAST.CDS.4665.
- ATP + APS -> ADP + 3-phosphoadenylylsulfate + H+ in the cytosol_0. ATP:adenylylsulfate 3'-phosphotransferase (EC 2.7.1.25), encoded by Shewanella_baltica_S4_bc04__testmultiplegenomes.RAST.CDS.4663.
- H2O + XTP -> PPi + 2 H+ + XMP in the cytosol_0. XTP pyrophosphohydrolase (EC 3.6.1.-, 3.6.1.19, 3.6.1.66), encoded by Shewanella_baltica_S4_bc04__testmultiplegenomes.RAST.CDS.4112.
- H2O + ATP + L-Glutamine + XMP -> PPi + AMP + L-Glutamate + 3 H+ + GMP in the cytosol_0. Xanthosine-5'-phosphate:L-glutamine amido-ligase (AMP-forming) (EC 6.3.5.2), encoded by Shewanella_baltica_S4_bc04__testmultiplegenomes.RAST.CDS.1797 or Shewanella_baltica_S4_bc04__testmultiplegenomes.RAST.CDS.1797.
- H2O + GMP -> Phosphate + Guanosine in the cytosol_0. Guanosine 5'-monophosphate phosphohydrolase (EC 3.1.3.5), encoded by (Shewanella_baltica_S4_bc04__testmultiplegenomes.RAST.CDS.1594 or Shewanella_baltica_S4_bc04__testmultiplegenomes.RAST.CDS.1595) or (Shewanella_baltica_S4_bc04__testmultiplegenomes.RAST.CDS.2355 or Shewanella_baltica_S4_bc04__testmultiplegenomes.RAST.CDS.4065) or (Shewanella_baltica_S4_bc04__testmultiplegenomes.RAST.CDS.3366 or Shewanella_baltica_S4_bc04__testmultiplegenomes.RAST.CDS.1594 or Shewanella_baltica_S4_bc04__testmultiplegenomes.RAST.CDS.3365 or Shewanella_baltica_S4_bc04__testmultiplegenomes.RAST.CDS.1595).
- Phosphate + Guanosine <-> Guanine + Ribose 1-phosphate in the cytosol_0. guanosine phosphate alpha D ribosyltransferase (EC 2.4.2.1, 2.4.2.15), encoded by (Shewanella_baltica_S4_bc04__testmultiplegenomes.RAST.CDS.1471 or Shewanella_baltica_S4_bc04__testmultiplegenomes.RAST.CDS.3407) or (Shewanella_baltica_S4_bc04__testmultiplegenomes.RAST.CDS.4158 or Shewanella_baltica_S4_bc04__testmultiplegenomes.RAST.CDS.4159).
- PRPP + Guanine -> PPi + H+ + GMP in the cytosol_0. GMP diphosphate 5 phospho alpha D ribosyltransferase (EC 2.4.2.22, 2.4.2.7, 2.4.2.8), encoded by Shewanella_baltica_S4_bc04__testmultiplegenomes.RAST.CDS.1003 or Shewanella_baltica_S4_bc04__testmultiplegenomes.RAST.CDS.1091.
- Phosphate + Deoxyguanosine <-> Guanine + deoxyribose-1-phosphate in the cytosol_0. Deoxyguanosine:orthophosphate ribosyltransferase (EC 2.4.2.1, 2.4.2.4), encoded by (Shewanella_baltica_S4_bc04__testmultiplegenomes.RAST.CDS.3407 or Shewanella_baltica_S4_bc04__testmultiplegenomes.RAST.CDS.1471) or (Shewanella_baltica_S4_bc04__testmultiplegenomes.RAST.CDS.4159 or Shewanella_baltica_S4_bc04__testmultiplegenomes.RAST.CDS.4158).
- Phosphate + Deoxyadenosine <-> Adenine + deoxyribose-1-phosphate in the cytosol_0. Deoxyadenosine:orthophosphate ribosyltransferase (EC 2.4.2.1), encoded by (Shewanella_baltica_S4_bc04__testmultiplegenomes.RAST.CDS.1471 or Shewanella_baltica_S4_bc04__testmultiplegenomes.RAST.CDS.3407) or (Shewanella_baltica_S4_bc04__testmultiplegenomes.RAST.CDS.4159 or Shewanella_baltica_S4_bc04__testmultiplegenomes.RAST.CDS.4158).
- PRPP + Adenine -> PPi + AMP + H+ in the cytosol_0. AMP diphosphate phospho D ribosyltransferase (EC 2.4.2.7, 2.4.2.8), encoded by Shewanella_baltica_S4_bc04__testmultiplegenomes.RAST.CDS.2364.
- Phosphate + Adenosine <-> Adenine + Ribose 1-phosphate in the cytosol_0. Adenosine phosphate alpha D ribosyltransferase (EC 2.4.2.1), encoded by (Shewanella_baltica_S4_bc04__testmultiplegenomes.RAST.CDS.1471 or Shewanella_baltica_S4_bc04__testmultiplegenomes.RAST.CDS.3407) or (Shewanella_baltica_S4_bc04__testmultiplegenomes.RAST.CDS.4158 or Shewanella_baltica_S4_bc04__testmultiplegenomes.RAST.CDS.4159).
- Phosphate + Inosine <-> HYXN + Ribose 1-phosphate in the cytosol_0. inosine phosphate alpha D ribosyltransferase (EC 2.4.2.1, 2.4.2.15), encoded by (Shewanella_baltica_S4_bc04__testmultiplegenomes.RAST.CDS.3407 or Shewanella_baltica_S4_bc04__testmultiplegenomes.RAST.CDS.1471) or (Shewanella_baltica_S4_bc04__testmultiplegenomes.RAST.CDS.4158 or Shewanella_baltica_S4_bc04__testmultiplegenomes.RAST.CDS.4159).
- PRPP + HYXN -> PPi + H+ + IMP in the cytosol_0. IMP diphosphate phospho D ribosyltransferase (EC 2.4.2.8), encoded by Shewanella_baltica_S4_bc04__testmultiplegenomes.RAST.CDS.1003 or Shewanella_baltica_S4_bc04__testmultiplegenomes.RAST.CDS.1091.
- GTP + L-Aspartate + IMP -> Phosphate + GDP + 2 H+ + Adenylosuccinate in the cytosol_0. IMP:L-aspartate ligase (GDP-forming) (EC 6.3.4.4), encoded by Shewanella_baltica_S4_bc04__testmultiplegenomes.RAST.CDS.4951 or Shewanella_baltica_S4_bc04__testmultiplegenomes.RAST.CDS.1519.
- Adenylosuccinate <-> AMP + Fumarate in the cytosol_0. N6 1 2 dicarboxyethylAMP AMP lyase fumarate forming (EC 4.3.2.2), encoded by Shewanella_baltica_S4_bc04__testmultiplegenomes.RAST.CDS.2572 or Shewanella_baltica_S4_bc04__testmultiplegenomes.RAST.CDS.2572.
- SAICAR <-> H+ + Fumarate + AICAR in the cytosol_0. 1 5 Phosphoribosyl 5 amino 4 N succinocarboxamide imidazole AMP lyase (EC 4.3.2.2), encoded by Shewanella_baltica_S4_bc04__testmultiplegenomes.RAST.CDS.2572.
- PPi + H+ + AICAR <-> PRPP + 5-Amino-4-imidazolecarboxyamide in the cytosol_0. 1 5 Phosphoribosyl 5 amino 4 imidazolecarboxamide pyrophosphate phosphoribosyltransferase (EC 2.4.2.7), encoded by Shewanella_baltica_S4_bc04__testmultiplegenomes.RAST.CDS.2364.
- H2O + L-Glutamine + PRPP -> PPi + L-Glutamate + H+ + 5-Phosphoribosylamine in the cytosol_0. 5 phosphoribosylamine diphosphate phospho alpha D ribosyltransferase glutamate amidating (EC 2.4.2.14), encoded by Shewanella_baltica_S4_bc04__testmultiplegenomes.RAST.CDS.2144.
- ATP + Glycine + 5-Phosphoribosylamine -> ADP + Phosphate + H+ + GAR in the cytosol_0. 5-Phospho-D-ribosylamine:glycine ligase (ADP-forming) (EC 6.3.4.13), encoded by Shewanella_baltica_S4_bc04__testmultiplegenomes.RAST.CDS.646 or Shewanella_baltica_S4_bc04__testmultiplegenomes.RAST.CDS.645.
- 10-Formyltetrahydrofolate + GAR <-> H+ + Tetrahydrofolate + N-Formyl-GAR in the cytosol_0. 10 Formyltetrahydrofolate 5 phosphoribosylglycinamide formyltransferase (EC 2.1.2.2), encoded by Shewanella_baltica_S4_bc04__testmultiplegenomes.RAST.CDS.3497.
- 10-Formyltetrahydrofolate + AICAR <-> Tetrahydrofolate + FAICAR in the cytosol_0. 10 Formyltetrahydrofolate 5 phosphoribosyl 5 amino 4 imidazolecarboxamide formyltransferase (EC 2.1.2.3), encoded by Shewanella_baltica_S4_bc04__testmultiplegenomes.RAST.CDS.647.
- H2O + IMP <-> FAICAR in the cytosol_0. IMP 1,2-hydrolase (decyclizing) (EC 2.1.2.3, 3.5.4.10), encoded by Shewanella_baltica_S4_bc04__testmultiplegenomes.RAST.CDS.647.
- H2O + ATP + L-Glutamine + N-Formyl-GAR -> ADP + Phosphate + L-Glutamate + H+ + 5'-Phosphoribosylformylglycinamidine in the cytosol_0. 5 Phosphoribosylformylglycinamide L glutamine amido ligase ADP forming (EC 6.3.5.3), encoded by Shewanella_baltica_S4_bc04__testmultiplegenomes.RAST.CDS.1803 and Shewanella_baltica_S4_bc04__testmultiplegenomes.RAST.CDS.1803.
- ATP + 5'-Phosphoribosylformylglycinamidine -> ADP + Phosphate + H+ + AIR in the cytosol_0. 2 Formamido N1 5 phosphoribosylacetamidine cyclo ligase ADP forming (EC 6.3.3.1), encoded by Shewanella_baltica_S4_bc04__testmultiplegenomes.RAST.CDS.3495 or Shewanella_baltica_S4_bc04__testmultiplegenomes.RAST.CDS.3496.
- ATP + H2CO3 + AIR -> ADP + Phosphate + H+ + 5-phosphoribosyl-5-carboxyaminoimidazole in the cytosol_0. 5 amino 1 5 phospho D ribosylimidazole carbon dioxide ligase ADP forming (EC 6.3.4.18), encoded by Shewanella_baltica_S4_bc04__testmultiplegenomes.RAST.CDS.4427 or Shewanella_baltica_S4_bc04__testmultiplegenomes.RAST.CDS.4428.
- 5-phosphoribosyl-5-carboxyaminoimidazole <-> 5'-Phosphoribosyl-4-carboxy-5-aminoimidazole in the cytosol_0. 5-carboxyamino-1-(5-phospho-D-ribosyl)imidazole carboxymutase (EC 5.4.99.18), encoded by Shewanella_baltica_S4_bc04__testmultiplegenomes.RAST.CDS.4426.
- ATP + L-Aspartate + 5'-Phosphoribosyl-4-carboxy-5-aminoimidazole -> ADP + Phosphate + H+ + SAICAR in the cytosol_0. 1 5 Phosphoribosyl 5 amino 4 carboxyimidazole L aspartate ligase ADP forming (EC 6.3.2.6), encoded by Shewanella_baltica_S4_bc04__testmultiplegenomes.RAST.CDS.5114.
- H2O + IMP -> Phosphate + Inosine in the cytosol_0. Inosine 5'-monophosphate phosphohydrolase (EC 3.1.3.5, 3.1.3.99), encoded by (Shewanella_baltica_S4_bc04__testmultiplegenomes.RAST.CDS.1594 or Shewanella_baltica_S4_bc04__testmultiplegenomes.RAST.CDS.1595) or (Shewanella_baltica_S4_bc04__testmultiplegenomes.RAST.CDS.2355 or Shewanella_baltica_S4_bc04__testmultiplegenomes.RAST.CDS.4065) or (Shewanella_baltica_S4_bc04__testmultiplegenomes.RAST.CDS.3365 or Shewanella_baltica_S4_bc04__testmultiplegenomes.RAST.CDS.3366 or Shewanella_baltica_S4_bc04__testmultiplegenomes.RAST.CDS.1594 or Shewanella_baltica_S4_bc04__testmultiplegenomes.RAST.CDS.1595).
- ATP + Inosine -> ADP + H+ + IMP in the cytosol_0. ATP:inosine 5'-phosphotransferase (EC 2.7.1.73), encoded by Shewanella_baltica_S4_bc04__testmultiplegenomes.RAST.CDS.2419 or Shewanella_baltica_S4_bc04__testmultiplegenomes.RAST.CDS.2421 or Shewanella_baltica_S4_bc04__testmultiplegenomes.RAST.CDS.2420.
- H2O + NAD + IMP <-> NADH + H+ + XMP in the cytosol_0. IMP:NAD+ oxidoreductase (EC 1.1.1.205), encoded by Shewanella_baltica_S4_bc04__testmultiplegenomes.RAST.CDS.1796.
- H2O + XMP -> Phosphate + Xanthosine in the cytosol_0. Xanthosine 5'-phosphate phosphohydrolase (EC 3.1.3.5), encoded by (Shewanella_baltica_S4_bc04__testmultiplegenomes.RAST.CDS.1594 or Shewanella_baltica_S4_bc04__testmultiplegenomes.RAST.CDS.1595) or (Shewanella_baltica_S4_bc04__testmultiplegenomes.RAST.CDS.4065 or Shewanella_baltica_S4_bc04__testmultiplegenomes.RAST.CDS.2355) or (Shewanella_baltica_S4_bc04__testmultiplegenomes.RAST.CDS.3365 or Shewanella_baltica_S4_bc04__testmultiplegenomes.RAST.CDS.1594 or Shewanella_baltica_S4_bc04__testmultiplegenomes.RAST.CDS.3366 or Shewanella_baltica_S4_bc04__testmultiplegenomes.RAST.CDS.1595).
- Phosphate + Xanthosine <-> XAN + Ribose 1-phosphate in the cytosol_0. Xanthosine:orthophosphate ribosyltransferase (EC 2.4.2.-, 2.4.2.1), encoded by (Shewanella_baltica_S4_bc04__testmultiplegenomes.RAST.CDS.1471 or Shewanella_baltica_S4_bc04__testmultiplegenomes.RAST.CDS.3407) or (Shewanella_baltica_S4_bc04__testmultiplegenomes.RAST.CDS.4158 or Shewanella_baltica_S4_bc04__testmultiplegenomes.RAST.CDS.4159).
- Phosphate + Deoxyinosine <-> HYXN + deoxyribose-1-phosphate in the cytosol_0. Deoxyinosine:orthophosphate ribosyltransferase (EC 2.4.2.1, 2.4.2.4), encoded by (Shewanella_baltica_S4_bc04__testmultiplegenomes.RAST.CDS.1471 or Shewanella_baltica_S4_bc04__testmultiplegenomes.RAST.CDS.3407) or (Shewanella_baltica_S4_bc04__testmultiplegenomes.RAST.CDS.4158 or Shewanella_baltica_S4_bc04__testmultiplegenomes.RAST.CDS.4159).
- ATP + Guanosine -> ADP + H+ + GMP in the cytosol_0. ATP guanosine 5 phosphotransferase (EC 2.7.1.73), encoded by Shewanella_baltica_S4_bc04__testmultiplegenomes.RAST.CDS.2421 or Shewanella_baltica_S4_bc04__testmultiplegenomes.RAST.CDS.2420 or Shewanella_baltica_S4_bc04__testmultiplegenomes.RAST.CDS.2419.
- GTP + trdrd -> H2O + dGTP + trdox in the cytosol_0. 2 Deoxyguanosine 5 triphosphate oxydized thioredoxin 2 oxidoreductase (EC 1.17.4.2), encoded by Shewanella_baltica_S4_bc04__testmultiplegenomes.RAST.CDS.3657 or Shewanella_baltica_S4_bc04__testmultiplegenomes.RAST.CDS.3658 or Shewanella_baltica_S4_bc04__testmultiplegenomes.RAST.CDS.3659.
- Pyruvate + dGTP <-> Phosphoenolpyruvate + H+ + dGDP in the cytosol_0. dGTP pyruvate 2 O phosphotransferase (EC 2.7.1.40), encoded by Shewanella_baltica_S4_bc04__testmultiplegenomes.RAST.CDS.3029 or Shewanella_baltica_S4_bc04__testmultiplegenomes.RAST.CDS.3028.
- Pyruvate + dATP <-> Phosphoenolpyruvate + H+ + dADP in the cytosol_0. dATP pyruvate 2 O phosphotransferase (EC 2.7.1.40), encoded by Shewanella_baltica_S4_bc04__testmultiplegenomes.RAST.CDS.3028 or Shewanella_baltica_S4_bc04__testmultiplegenomes.RAST.CDS.3029.
- ATP + H+ + dAMP <-> ADP + dADP in the cytosol_0. ATP dAMP phosphotransferase (EC 2.7.4.11, 2.7.4.3), encoded by Shewanella_baltica_S4_bc04__testmultiplegenomes.RAST.CDS.2417.
- ATP + H+ + dGMP <-> ADP + dGDP in the cytosol_0. ATP:(d)GMP phosphotransferase (EC 2.7.4.12, 2.7.4.8), encoded by Shewanella_baltica_S4_bc04__testmultiplegenomes.RAST.CDS.5408.
- ADP + dGTP -> ATP + dGDP in the cytosol_0. ATP dGDP phosphotransferase (EC 2.7.4.6), encoded by Shewanella_baltica_S4_bc04__testmultiplegenomes.RAST.CDS.2698.
- H2O + dGTP -> PPi + 2 H+ + dGMP in the cytosol_0. 2 Deoxyguanosine 5 triphosphate diphosphohydrolase (EC 3.6.1.-, 3.6.1.19), encoded by Shewanella_baltica_S4_bc04__testmultiplegenomes.RAST.CDS.1585.
- H2O + dGMP -> Phosphate + Deoxyguanosine in the cytosol_0. 2'-Deoxyguanosine 5'-monophosphate phosphohydrolase (EC 3.1.3.5), encoded by (Shewanella_baltica_S4_bc04__testmultiplegenomes.RAST.CDS.3365 or Shewanella_baltica_S4_bc04__testmultiplegenomes.RAST.CDS.3366 or Shewanella_baltica_S4_bc04__testmultiplegenomes.RAST.CDS.1594 or Shewanella_baltica_S4_bc04__testmultiplegenomes.RAST.CDS.1595) or (Shewanella_baltica_S4_bc04__testmultiplegenomes.RAST.CDS.1595 or Shewanella_baltica_S4_bc04__testmultiplegenomes.RAST.CDS.1594) or (Shewanella_baltica_S4_bc04__testmultiplegenomes.RAST.CDS.2355 or Shewanella_baltica_S4_bc04__testmultiplegenomes.RAST.CDS.4065).
- 5-Hydroxy-2-oxo-4-ureido-2,5-dihydro-1H-imidazole-5-carboxylate -> CO2 + (R)-Allantoin in the cytosol_0. rxn04457, encoded by unknown gene.
- ATP + GDP <-> ADP + GTP in the cytosol_0. ATP GDP phosphotransferase (EC 2.7.4.6), encoded by Shewanella_baltica_S4_bc04__testmultiplegenomes.RAST.CDS.2698.
- H2O + AMP -> Phosphate + Adenosine in the cytosol_0. Adenosine 5'-monophosphate phosphohydrolase (EC 3.1.3.5), encoded by Shewanella_baltica_S4_bc04__testmultiplegenomes.RAST.CDS.3498 or Shewanella_baltica_S4_bc04__testmultiplegenomes.RAST.CDS.294 or (Shewanella_baltica_S4_bc04__testmultiplegenomes.RAST.CDS.1595 or Shewanella_baltica_S4_bc04__testmultiplegenomes.RAST.CDS.1594) or (Shewanella_baltica_S4_bc04__testmultiplegenomes.RAST.CDS.4065 or Shewanella_baltica_S4_bc04__testmultiplegenomes.RAST.CDS.2355).
- H2O + H+ + Adenosine -> NH3 + Inosine in the cytosol_0. Adenosine aminohydrolase (EC 3.5.4.4), encoded by Shewanella_baltica_S4_bc04__testmultiplegenomes.RAST.CDS.5917.
- H2O + AppppA -> 2 ADP in the cytosol_0. P1 P4 bis5 adenosyl tetraphosphate nucleotidebisphosphohydrolase (EC 3.6.1.41), encoded by Shewanella_baltica_S4_bc04__testmultiplegenomes.RAST.CDS.4511.
- H2O + GDP -> Phosphate + 2 H+ + GMP in the cytosol_0. GDP phosphohydrolase (EC 3.6.1.42, 3.6.1.5, 3.6.1.6), encoded by Shewanella_baltica_S4_bc04__testmultiplegenomes.RAST.CDS.117.
- H2O + ADPribose -> AMP + 2 H+ + ribose-5-phosphate in the cytosol_0. ADPribose ribophosphohydrolase (EC 3.6.1.-, 3.6.1.13, 3.6.1.21), encoded by Shewanella_baltica_S4_bc04__testmultiplegenomes.RAST.CDS.4917 or Shewanella_baltica_S4_bc04__testmultiplegenomes.RAST.CDS.4916.
- ADP + trdrd -> H2O + dADP + trdox in the cytosol_0. 2 Deoxyadenosine 5 diphosphate oxidized thioredoxin 2 oxidoreductase (EC 1.17.4.1), encoded by (Shewanella_baltica_S4_bc04__testmultiplegenomes.RAST.CDS.2817 or Shewanella_baltica_S4_bc04__testmultiplegenomes.RAST.CDS.2818) or Shewanella_baltica_S4_bc04__testmultiplegenomes.RAST.CDS.2819.
- ATP + GTP -> AMP + 2 H+ + Guanosine 5'-triphosphate,3'-diphosphate in the cytosol_0. ATP GTP 3 diphosphotransferase (EC 2.7.6.5), encoded by Shewanella_baltica_S4_bc04__testmultiplegenomes.RAST.CDS.1575 or (Shewanella_baltica_S4_bc04__testmultiplegenomes.RAST.CDS.5411 or Shewanella_baltica_S4_bc04__testmultiplegenomes.RAST.CDS.5412 or Shewanella_baltica_S4_bc04__testmultiplegenomes.RAST.CDS.5410).
- H2O + Guanosine 5'-triphosphate,3'-diphosphate -> Phosphate + H+ + Guanosine 3',5'-bis(diphosphate) in the cytosol_0. Guanosine 3'-diphosphate 5'-triphosphate 5'-phosphohydrolase (EC 3.6.1.11, 3.6.1.40), encoded by Shewanella_baltica_S4_bc04__testmultiplegenomes.RAST.CDS.593.
- H2O + Guanosine 3',5'-bis(diphosphate) -> PPi + GDP in the cytosol_0. guanosine 3 5 bisdiphosphate 3 diphosphohydrolase (EC 3.1.7.2), encoded by Shewanella_baltica_S4_bc04__testmultiplegenomes.RAST.CDS.5411 or Shewanella_baltica_S4_bc04__testmultiplegenomes.RAST.CDS.5412 or Shewanella_baltica_S4_bc04__testmultiplegenomes.RAST.CDS.5410.
- ATP -> PPi + H+ + cAMP in the cytosol_0. ATP diphosphate lyase cyclizing 3 5 cyclic AMP forming (EC 4.6.1.1), encoded by Shewanella_baltica_S4_bc04__testmultiplegenomes.RAST.CDS.4256 or Shewanella_baltica_S4_bc04__testmultiplegenomes.RAST.CDS.4749 or Shewanella_baltica_S4_bc04__testmultiplegenomes.RAST.CDS.4254 or Shewanella_baltica_S4_bc04__testmultiplegenomes.RAST.CDS.4748 or Shewanella_baltica_S4_bc04__testmultiplegenomes.RAST.CDS.564 or Shewanella_baltica_S4_bc04__testmultiplegenomes.RAST.CDS.4255 or Shewanella_baltica_S4_bc04__testmultiplegenomes.RAST.CDS.565.
- H2O + cAMP <-> AMP + H+ in the cytosol_0. Adenosine 3',5'-phosphate 5'-nucleotidohydrolase (EC 3.1.4.17, 3.1.4.53), encoded by Shewanella_baltica_S4_bc04__testmultiplegenomes.RAST.CDS.4914.
- H2O + 2',3'-Cyclic AMP -> H+ + 3'-AMP in the cytosol_0. 2',3'-Cyclic AMP 3'-nucleotidohydrolase (EC 3.1.4.16), encoded by Shewanella_baltica_S4_bc04__testmultiplegenomes.RAST.CDS.2286.
- H2O + 2',3'-Cyclic GMP -> H+ + Gp in the cytosol_0. 2',3'-Cyclic GMP 3'-nucleotidohydrolase (EC 3.1.4.16), encoded by Shewanella_baltica_S4_bc04__testmultiplegenomes.RAST.CDS.2286.
- H2O + GTP -> Phosphate + GDP + H+ in the cytosol_0. GTP phosphohydrolase (vesicle-releasing) (EC 3.6.1.15, 3.6.1.5, 3.6.5.1), encoded by Shewanella_baltica_S4_bc04__testmultiplegenomes.RAST.CDS.835.
- H2O + dAMP -> Phosphate + Deoxyadenosine in the cytosol_0. 2'-Deoxyadenosine 5'-monophosphate phosphohydrolase (EC 3.1.3.5), encoded by (Shewanella_baltica_S4_bc04__testmultiplegenomes.RAST.CDS.4065 or Shewanella_baltica_S4_bc04__testmultiplegenomes.RAST.CDS.2355) or (Shewanella_baltica_S4_bc04__testmultiplegenomes.RAST.CDS.1594 or Shewanella_baltica_S4_bc04__testmultiplegenomes.RAST.CDS.1595) or (Shewanella_baltica_S4_bc04__testmultiplegenomes.RAST.CDS.3365 or Shewanella_baltica_S4_bc04__testmultiplegenomes.RAST.CDS.1594 or Shewanella_baltica_S4_bc04__testmultiplegenomes.RAST.CDS.3366 or Shewanella_baltica_S4_bc04__testmultiplegenomes.RAST.CDS.1595).
- H2O + H+ + Deoxyadenosine -> NH3 + Deoxyinosine in the cytosol_0. Deoxyadenosine aminohydrolase (EC 3.5.4.4), encoded by Shewanella_baltica_S4_bc04__testmultiplegenomes.RAST.CDS.5917.
- H2O + GTP -> PPi + 2 H+ + GMP in the cytosol_0. GTP diphosphohydrolase diphosphate forming (EC 3.6.1.19, 3.6.1.8), encoded by Shewanella_baltica_S4_bc04__testmultiplegenomes.RAST.CDS.1585.
- GDP + trdrd -> H2O + dGDP + trdox in the cytosol_0. 2 Deoxyguanosine 5 diphosphate oxidized thioredoxin 2 oxidoreductase (EC 1.17.4.1), encoded by (Shewanella_baltica_S4_bc04__testmultiplegenomes.RAST.CDS.394 or Shewanella_baltica_S4_bc04__testmultiplegenomes.RAST.CDS.694 or Shewanella_baltica_S4_bc04__testmultiplegenomes.RAST.CDS.591) or (Shewanella_baltica_S4_bc04__testmultiplegenomes.RAST.CDS.2818 or Shewanella_baltica_S4_bc04__testmultiplegenomes.RAST.CDS.2817) or Shewanella_baltica_S4_bc04__testmultiplegenomes.RAST.CDS.2819.
- H2O + ATP -> PPi + AMP + 2 H+ in the cytosol_0. ATP diphosphohydrolase diphosphate forming (EC 3.6.1.8), encoded by Shewanella_baltica_S4_bc04__testmultiplegenomes.RAST.CDS.1585 or (Shewanella_baltica_S4_bc04__testmultiplegenomes.RAST.CDS.992 or Shewanella_baltica_S4_bc04__testmultiplegenomes.RAST.CDS.993).
- ATP + dIDP <-> ADP + dITP in the cytosol_0. ATP dIDP phosphotransferase (EC 2.7.4.6), encoded by Shewanella_baltica_S4_bc04__testmultiplegenomes.RAST.CDS.2698.
- H2O + dITP -> PPi + 2 H+ + dIMP in the cytosol_0. 2'-Deoxyinosine-5'-triphosphate pyrophosphohydrolase (EC 3.6.1.-, 3.6.1.19), encoded by Shewanella_baltica_S4_bc04__testmultiplegenomes.RAST.CDS.4112.
- ADP + GDP -> ATP + H+ + GMP in the cytosol_0. ATP GMP phosphotransferase (EC 2.7.4.8), encoded by Shewanella_baltica_S4_bc04__testmultiplegenomes.RAST.CDS.5408.
- ATP + trdrd -> H2O + dATP + trdox in the cytosol_0. 2 Deoxyadenosine 5 triphosphate oxydized thioredoxin 2 oxidoreductase (EC 1.17.4.2), encoded by Shewanella_baltica_S4_bc04__testmultiplegenomes.RAST.CDS.3658 or Shewanella_baltica_S4_bc04__testmultiplegenomes.RAST.CDS.3657 or Shewanella_baltica_S4_bc04__testmultiplegenomes.RAST.CDS.3659.
- ADP + dATP -> ATP + dADP in the cytosol_0. ATP dADP phosphotransferase (EC 2.7.4.6), encoded by Shewanella_baltica_S4_bc04__testmultiplegenomes.RAST.CDS.2698.
- H2O + ITP -> PPi + 2 H+ + IMP in the cytosol_0. Inosine 5'-triphosphate pyrophosphohydrolase (EC 3.6.1.-, 3.6.1.19, 3.6.1.8), encoded by Shewanella_baltica_S4_bc04__testmultiplegenomes.RAST.CDS.4112.
- ATP + IDP <-> ADP + ITP in the cytosol_0. ATP IDP phosphotransferase (EC 2.7.4.6), encoded by Shewanella_baltica_S4_bc04__testmultiplegenomes.RAST.CDS.2698.
- H2O + ITP -> Phosphate + H+ + IDP in the cytosol_0. ITP phosphohydrolase (EC 3.6.1.-, 3.6.1.15, 3.6.1.5), encoded by Shewanella_baltica_S4_bc04__testmultiplegenomes.RAST.CDS.1142.

Subsystem: Purine metabolism